Sulfur cycle - Pseudomonas cavernae
KEGG pathway pcav01320
Organism: Pseudomonas cavernae (Prokaryotes > Bacteria > other Gammaproteobacteria > Pseudomonas)
Projected from a reference pathway through KEGG orthologs, so not all of it need apply to this organism.
Only part of this genome's gene assignments is listed here.
Class: Pathway map

Assimilatory sulfate reduction, sulfate => H2S (module M00176, complete in this genome)
Step 1: Sulfate => Adenylyl sulfate. ATP + Sulfate <=> Diphosphate + Adenylyl sulfate (R00529, EC 2.7.7.4). Catalysed by bifunctional enzyme CysN/CysC: cysN (D3880_17260), cysN (D3880_18455); sulfate adenylyltransferase subunit 2: cysD (D3880_17255), cysD (D3880_18460).
Step 2: Adenylyl sulfate => 3'-Phosphoadenylyl sulfate. ATP + Adenylyl sulfate <=> ADP + 3'-Phosphoadenylyl sulfate (R00509, EC 2.7.1.25). Catalysed by bifunctional enzyme CysN/CysC: cysN.
Step 3: 3'-Phosphoadenylyl sulfate => Sulfite. Thioredoxin + 3'-Phosphoadenylyl sulfate <=> Thioredoxin disulfide + Sulfite + Adenosine 3',5'-bisphosphate (R02021, EC 1.8.4.8). Catalysed by phosphoadenosine phosphosulfate reductase: D3880_09940.
Step 4: Sulfite => Hydrogen sulfide. Hydrogen sulfide + 3 NADP+ + 3 H2O <=> Sulfite + 3 NADPH + 3 H+ (R00858, EC 1.8.1.2). Catalysed by sulfite reductase (NADPH) flavoprotein alpha-component: D3880_18750; sulfite reductase (NADPH) hemoprotein beta-component: D3880_04880, D3880_11045.

Further reactions
* Hydrogen sulfide => L-Cysteine. O-Acetyl-L-serine + Hydrogen sulfide <=> L-Cysteine + Acetate (R00897, EC 2.5.1.47). Catalysed by cysteine synthase: D3880_02120, cysK (D3880_15410).

Modules complete in this genome
* Cysteine biosynthesis, serine => cysteine (M00021)
* Assimilatory sulfate reduction, sulfate => H2S (M00176)
